Carbon metabolism - Cyclobacterium xiamenense
KEGG pathway cxi01200
Organism: Cyclobacterium xiamenense (Prokaryotes > Bacteria > Bacteroidota > Cyclobacterium)
The steps and any description are KEGG's general ones. This genome's genes are matched to them by orthology.
Only part of this genome's gene assignments is listed here.
Class: Pathway map

## Glycolysis (Embden-Meyerhof pathway), glucose => pyruvate (module M00001, complete in this genome)
Step 1: alpha-D-Glucose => alpha-D-Glucose 6-phosphate. Polyphosphate + alpha-D-Glucose <=> Polyphosphate + alpha-D-Glucose 6-phosphate (R02189, EC 2.7.1.63). Catalysed by polyphosphate glucokinase: ppgK (ABWH99_08155).
Step 2: alpha-D-Glucose 6-phosphate <=> D-Fructose 6-phosphate (R13199, EC 5.3.1.9). Catalysed by glucose-6-phosphate isomerase: pgi (ABWH99_09480).
Step 3: D-Fructose 6-phosphate => D-Fructose 1,6-bisphosphate. ATP + D-Fructose 6-phosphate <=> ADP + D-Fructose 1,6-bisphosphate (R00756, EC 2.7.1.11). Catalysed by 6-phosphofructokinase 1: pfkA (ABWH99_10495), pfkA (ABWH99_20745).
Step 4: D-Fructose 1,6-bisphosphate <=> Glycerone phosphate + D-Glyceraldehyde 3-phosphate (R01068, EC 4.1.2.13). Catalysed by fructose-bisphosphate aldolase, class II: fbaA (ABWH99_18710).
Step 5: Glycerone phosphate <=> D-Glyceraldehyde 3-phosphate. D-Glyceraldehyde 3-phosphate <=> Glycerone phosphate (R01015, EC 5.3.1.1). Catalysed by triosephosphate isomerase (TIM): tpiA (ABWH99_00640).
Step 6: D-Glyceraldehyde 3-phosphate <=> 3-Phospho-D-glyceroyl phosphate. D-Glyceraldehyde 3-phosphate + Orthophosphate + NAD+ <=> 3-Phospho-D-glyceroyl phosphate + NADH + H+ (R01061, EC 1.2.1.12). Catalysed by glyceraldehyde 3-phosphate dehydrogenase (phosphorylating): gap (ABWH99_01960), gap (ABWH99_14585).
Step 7: 3-Phospho-D-glyceroyl phosphate <=> 3-Phospho-D-glycerate. Reaction R01512.
Step 8: 3-Phospho-D-glycerate <=> 2-Phospho-D-glycerate. 2-Phospho-D-glycerate <=> 3-Phospho-D-glycerate (R01518, EC 5.4.2.12). Catalysed by 2,3-bisphosphoglycerate-independent phosphoglycerate mutase: gpmI (ABWH99_04540).
Step 9: 2-Phospho-D-glycerate <=> Phosphoenolpyruvate. 2-Phospho-D-glycerate <=> Phosphoenolpyruvate + H2O (R00658, EC 4.2.1.11). Catalysed by enolase 1/2/3: eno (ABWH99_21445).
Step 10: Phosphoenolpyruvate => Pyruvate. Reaction R00200.

## Pentose phosphate pathway, non-oxidative phase, fructose-6P => ribose-5P (module M00007, complete in this genome)
Step 1: D-Fructose 6-phosphate + D-Glyceraldehyde 3-phosphate <=> D-Erythrose 4-phosphate + D-Xylulose 5-phosphate (R01067, EC 2.2.1.1). Catalysed by transketolase: ABWH99_11160.
Step 2: D-Erythrose 4-phosphate + D-Fructose 6-phosphate <=> Sedoheptulose 7-phosphate + D-Glyceraldehyde 3-phosphate. Sedoheptulose 7-phosphate + D-Glyceraldehyde 3-phosphate <=> D-Erythrose 4-phosphate + D-Fructose 6-phosphate (R08575, EC 2.2.1.2). Catalysed by transaldolase: fsa (ABWH99_17525).
Step 3: Sedoheptulose 7-phosphate + D-Glyceraldehyde 3-phosphate <=> D-Ribose 5-phosphate + D-Xylulose 5-phosphate (R01641, EC 2.2.1.1). Catalysed by transketolase: ABWH99_11160.
Step 4: D-Xylulose 5-phosphate <=> D-Ribulose 5-phosphate. D-Ribulose 5-phosphate <=> D-Xylulose 5-phosphate (R01529, EC 5.1.3.1). Catalysed by ribulose-phosphate 3-epimerase: rpe (ABWH99_12985).
Step 5: D-Ribulose 5-phosphate <=> D-Ribose 5-phosphate. D-Ribose 5-phosphate <=> D-Ribulose 5-phosphate (R01056, EC 5.3.1.6). Catalysed by ribose 5-phosphate isomerase B: rpiB (ABWH99_04660).

## CAM (Crassulacean acid metabolism), dark (module M00168, complete in this genome)
Step 1: Phosphoenolpyruvate + CO2 => Oxaloacetate. Orthophosphate + Oxaloacetate <=> H2O + Phosphoenolpyruvate + CO2 (R00345, EC 4.1.1.31). Catalysed by phosphoenolpyruvate carboxylase: ABWH99_08085, ABWH99_12045.
Step 2: Oxaloacetate <=> (S)-Malate. (S)-Malate + NAD+ <=> Oxaloacetate + NADH + H+ (R00342, EC 1.1.1.37). Catalysed by malate dehydrogenase: mdh (ABWH99_22760).

## Reductive pentose phosphate cycle (Calvin cycle) (module M00165, partly present)
Step 1: CO2 + D-Ribulose 1,5-bisphosphate => 3-Phospho-D-glycerate. Reaction R00024.
Step 2: 3-Phospho-D-glycerate <=> 3-Phospho-D-glyceroyl phosphate. Reaction R01512.
Step 3: 3-Phospho-D-glyceroyl phosphate <=> D-Glyceraldehyde 3-phosphate. Reaction R01061 (gap), as in step 6 of module M00001.
Step 4: D-Glyceraldehyde 3-phosphate <=> Glycerone phosphate. Reaction R01015 (tpiA), as in step 5 of module M00001.
Step 5: D-Glyceraldehyde 3-phosphate + Glycerone phosphate <=> D-Fructose 1,6-bisphosphate. Reaction R01068 (fbaA), as in step 4 of module M00001.
Step 6: D-Fructose 1,6-bisphosphate => D-Fructose 6-phosphate. D-Fructose 1,6-bisphosphate + H2O <=> D-Fructose 6-phosphate + Orthophosphate (R00762, EC 3.1.3.11). Catalysed by fructose-1,6-bisphosphatase I: fbp (ABWH99_03155).
Step 7: D-Fructose 6-phosphate + D-Glyceraldehyde 3-phosphate <=> D-Erythrose 4-phosphate + D-Xylulose 5-phosphate. Reaction R01067 (ABWH99_11160), as in step 1 of module M00007.
Step 8: D-Erythrose 4-phosphate + Glycerone phosphate => Sedoheptulose 1,7-bisphosphate. Sedoheptulose 1,7-bisphosphate <=> Glycerone phosphate + D-Erythrose 4-phosphate (R01829, EC 4.1.2.13). Catalysed by fructose-bisphosphate aldolase, class II: fbaA.
Step 9: From the product of step 7: D-Erythrose 4-phosphate + D-Fructose 6-phosphate <=> Sedoheptulose 7-phosphate + D-Glyceraldehyde 3-phosphate. Reaction R08575 (fsa), as in step 2 of module M00007.
Step 10: From the product of step 8: Sedoheptulose 1,7-bisphosphate => Sedoheptulose 7-phosphate. Reaction R01845.
Step 11: Sedoheptulose 7-phosphate + D-Glyceraldehyde 3-phosphate <=> D-Ribose 5-phosphate + D-Xylulose 5-phosphate. Reaction R01641 (ABWH99_11160), as in step 3 of module M00007.
Step 12: D-Ribose 5-phosphate <=> D-Ribulose 5-phosphate. Reaction R01056 (rpiB), as in step 5 of module M00007.
Step 13: From the product of step 11: D-Xylulose 5-phosphate <=> D-Ribulose 5-phosphate. Reaction R01529 (rpe), as in step 4 of module M00007.
Step 14: D-Ribulose 5-phosphate => D-Ribulose 1,5-bisphosphate. Reaction R01523.

## Glycine cleavage system (module M00621, partly present)
Step 1: Glycine + Lipoylprotein => [Protein]-S8-aminomethyldihydrolipoyllysine + CO2. Reaction R03425.
Step 2: [Protein]-S8-aminomethyldihydrolipoyllysine + Tetrahydrofolate <=> Dihydrolipoylprotein + 5,10-Methylenetetrahydrofolate + Ammonia (R04125, EC 2.1.2.10). Catalysed by glycine cleavage system T protein (aminomethyltransferase): gcvT (ABWH99_07570).
Step 3: Dihydrolipoylprotein => Lipoylprotein. Dihydrolipoylprotein + NAD+ <=> Lipoylprotein + NADH + H+ (R03815, EC 1.8.1.4). Catalysed by dihydrolipoyl dehydrogenase: lpdA (ABWH99_16745), lpdA (ABWH99_22490).
Step 4: From the substrate of step 2: Glycine + Tetrahydrofolate => Ammonia + 5,10-Methylenetetrahydrofolate. Glycine + Tetrahydrofolate + NAD+ <=> 5,10-Methylenetetrahydrofolate + Ammonia + CO2 + NADH + H+ (R01221, EC 1.4.1.27). Catalysed by dihydrolipoyl dehydrogenase: lpdA; glycine cleavage system T protein (aminomethyltransferase): gcvT; glycine cleavage system H protein: gcvH (ABWH99_08740).

## Serine biosynthesis, glycerate-3P => serine (module M00020, partly present)
Step 1: 3-Phospho-D-glycerate => 3-Phosphonooxypyruvate. 3-Phospho-D-glycerate + NAD+ <=> 3-Phosphonooxypyruvate + NADH + H+ (R01513, EC 1.1.1.95). Catalysed by D-3-phosphoglycerate dehydrogenase / 2-oxoglutarate reductase: ABWH99_05140, serA (ABWH99_19880).
Step 2: 3-Phosphonooxypyruvate => O-Phospho-L-serine. O-Phospho-L-serine + 2-Oxoglutarate <=> 3-Phosphonooxypyruvate + L-Glutamate (R04173, EC 2.6.1.52). Catalysed by phosphoserine aminotransferase: ABWH99_02860.
Step 3: O-Phospho-L-serine => L-Serine. Reaction R00582.

## Citrate cycle, first carbon oxidation, oxaloacetate => 2-oxoglutarate (module M00010, partly present)
Step 1: Oxaloacetate + Acetyl-CoA <=> Citrate. Reaction R00351.
Step 2: Citrate => Isocitrate. Citrate <=> cis-Aconitate + H2O (R01325, EC 4.2.1.3). Catalysed by aconitate hydratase A / 2-methylisocitrate dehydratase: ABWH99_17020, acnA (ABWH99_17715). Then: Isocitrate <=> cis-Aconitate + H2O (R01900, EC 4.2.1.3). Catalysed by aconitate hydratase A / 2-methylisocitrate dehydratase: ABWH99_17020, acnA. Alternatively: Citrate <=> Isocitrate (R01324, EC 4.2.1.3). Catalysed by aconitate hydratase A / 2-methylisocitrate dehydratase: ABWH99_17020, acnA.
Step 3: Isocitrate => 2-Oxoglutarate. Isocitrate + NADP+ <=> Oxalosuccinate + NADPH + H+ (R01899, EC 1.1.1.42). Catalysed by isocitrate dehydrogenase: ABWH99_16930. Then: Oxalosuccinate <=> 2-Oxoglutarate + CO2 (R00268, EC 1.1.1.42). Catalysed by isocitrate dehydrogenase: ABWH99_16930. Alternatively: Isocitrate + NADP+ <=> 2-Oxoglutarate + CO2 + NADPH + H+ (R00267, EC 1.1.1.42). Catalysed by isocitrate dehydrogenase: ABWH99_16930.

## Further reactions
- Acetyl-CoA => Malonyl-CoA. ATP + Acetyl-CoA + HCO3- <=> ADP + Orthophosphate + Malonyl-CoA (R00742, EC 6.4.1.2). Catalysed by acetyl-CoA carboxylase, biotin carboxylase subunit: accC (ABWH99_05540); acetyl-CoA carboxylase carboxyl transferase subunit beta: accD (ABWH99_07690); acetyl-CoA carboxylase biotin carboxyl carrier protein: accB (ABWH99_05545).
- Fumarate <=> (S)-Malate. (S)-Malate <=> Fumarate + H2O (R01082, EC 4.2.1.2). Catalysed by fumarate hydratase, class II: fumC (ABWH99_05010).
- Succinate <=> Succinyl-CoA. ATP + Succinate + CoA <=> ADP + Orthophosphate + Succinyl-CoA (R00405, EC 6.2.1.5). Catalysed by succinyl-CoA synthetase alpha subunit: sucD (ABWH99_16815); succinyl-CoA synthetase beta subunit: sucC (ABWH99_14540).
- Glycine => L-Serine. 5,10-Methylenetetrahydrofolate + Glycine + H2O <=> Tetrahydrofolate + L-Serine (R00945, EC 2.1.2.1). Catalysed by glycine hydroxymethyltransferase: glyA (ABWH99_04650).
- Acetate => Acetyl-CoA. ATP + Acetate + CoA <=> AMP + Diphosphate + Acetyl-CoA (R00235, EC 6.2.1.1). Catalysed by acetyl-CoA synthetase: acs (ABWH99_02105).
- 5,10-Methylenetetrahydrofolate => 5-Methyltetrahydrofolate. 5-Methyltetrahydrofolate + NAD+ <=> 5,10-Methylenetetrahydrofolate + NADH + H+ (R07168, EC 1.5.1.54). Catalysed by methylenetetrahydrofolate reductase (NADH): metF (ABWH99_17215).
- 2-Dehydro-3-deoxy-6-phospho-D-gluconate <=> D-Glyceraldehyde 3-phosphate + Pyruvate (R05605, EC 4.1.2.14). Catalysed by 2-dehydro-3-deoxyphosphogluconate aldolase / (4S)-4-hydroxy-2-oxoglutarate aldolase: eda (ABWH99_13475).
- Oxaloacetate => Phosphoenolpyruvate. ATP + Oxaloacetate <=> ADP + Phosphoenolpyruvate + CO2 (R00341, EC 4.1.1.49). Catalysed by phosphoenolpyruvate carboxykinase (ATP): pckA (ABWH99_11205).
- (S)-Malate <=> Pyruvate + CO2. (S)-Malate + NADP+ <=> Pyruvate + CO2 + NADPH + H+ (R00216, EC 1.1.1.40). Catalysed by malate dehydrogenase (oxaloacetate-decarboxylating)(NADP+): ABWH99_08755.
- (Z)-But-2-ene-1,2,3-tricarboxylate <=> (2S,3R)-3-Hydroxybutane-1,2,3-tricarboxylate. (2S,3R)-3-Hydroxybutane-1,2,3-tricarboxylate <=> (Z)-But-2-ene-1,2,3-tricarboxylate + H2O (R04425, EC 4.2.1.99). Catalysed by aconitate hydratase A / 2-methylisocitrate dehydratase: ABWH99_17020, acnA.
- Pyruvate => Acetyl-CoA. Pyruvate + CoA + NAD+ <=> Acetyl-CoA + CO2 + NADH + H+ (R00209, EC 1.2.1.104). Catalysed by pyruvate dehydrogenase E1 component subunit alpha: pdhA (ABWH99_23105); dihydrolipoyl dehydrogenase: lpdA.
- 2-Oxoglutarate => Succinyl-CoA. 2-Oxoglutarate + CoA + NAD+ <=> Succinyl-CoA + CO2 + NADH + H+ (R08549, EC 1.2.1.105). Catalysed by dihydrolipoyl dehydrogenase: lpdA.
- alpha-D-Glucose 6-phosphate <=> beta-D-Fructose 6-phosphate (R02740, EC 5.3.1.9). Catalysed by glucose-6-phosphate isomerase: pgi.
- Formaldehyde => Formate. Formaldehyde + NAD+ + H2O <=> Formate + NADH + H+ (R00604, EC 1.2.1.46). Catalysed by glutathione-independent formaldehyde dehydrogenase: fdhA (ABWH99_06140).

## Modules complete in this genome
- Citrate cycle, second carbon oxidation, 2-oxoglutarate => oxaloacetate (M00011)
- Glycolysis, core module involving three-carbon compounds (M00002)
- Glycolysis (Embden-Meyerhof pathway), glucose => pyruvate (M00001)
- Pentose phosphate pathway, non-oxidative phase, fructose-6P => ribose-5P (M00007)
- CAM (Crassulacean acid metabolism), dark (M00168)
